One subsystem of AGORA2 Escherichia coli DEC10F, a genome-scale metabolic model of Escherichia coli DEC10F, version 2.01: 30 reactions and 30 genes.

- H2O + 3-Deoxy-D-manno-octulosonate 8-phosphate => 3-Deoxy-D-manno-2-octulosonate + phosphate in the cytosol. 3-deoxy-manno-octulosonate-8-phosphatase (EC 3.1.3.45), encoded by BD14_RS06105.
- CTP + 3-Deoxy-D-manno-2-octulosonate => CMP-3-deoxy-D-manno-octulosonate + Diphosphate in the cytosol. 3-deoxy-manno-octulosonate cytidylyltransferase (EC 2.7.7.38), encoded by (WP_000011601.1 or BD14_RS19625) or (BD14_RS16595 or WP_000922446.1 or BD14_RS24530).
- CMP-3-deoxy-D-manno-octulosonate + KDO-lipid IV(A) <=> CMP + H+ + KDO(2)-lipid IV(A) in the cytosol. 3-deoxy-D-manno-octulosonic acid transferase (EC 2.4.99.13), no gene assigned.
- Dodecanoyl-ACP (n-C12:0ACP) + KDO(2)-lipid IV(A) => acyl carrier protein + KDO(2)-lipid IV(A) with laurate in the cytosol. Endotoxin Synthesis (lauroyl transferase) (EC 2.3.1.-), encoded by BD14_RS18495 or BD14_RS10725 or BD14_RS14075.
- KDO(2)-lipid IV(A) with laurate + Myristoyl-ACP (n-C14:0ACP) => acyl carrier protein + KDO(2)-lipid (A) in the cytosol. Endotoxin Synthesis (myristoyl transferase) (EC 2.3.1.-), encoded by WP_000448380.1.
- ADP-L-glycero-D-manno-heptose + KDO(2)-lipid (A) => ADP + H+ + heptosyl-kdo2-lipidA in the cytosol. heptosyltransferase I (LPS core synthesis) (EC 2.4.1.-), encoded by BD14_RS02820.
- ADP-L-glycero-D-manno-heptose + heptosyl-kdo2-lipidA => ADP + H+ + heptosyl-heptosyl-kdo2-lipidA in the cytosol. heptosyltransferase II (LPS core synthesis) (EC 2.4.1.-), encoded by BD14_RS02815.
- ATP + heptosyl-heptosyl-kdo2-lipidA => ADP + H+ + phospho-heptosyl-heptosyl-kdo2-lipidA in the cytosol. LPS heptose kinase I (LPS core synthesis) (EC 2.7.1.166), encoded by BD14_RS02840.
- ADP-L-glycero-D-manno-heptose + phospho-heptosyl-heptosyl-kdo2-lipidA => ADP + H+ + heptosyl-phospho-heptosyl-heptosyl-kdo2-lipidA in the cytosol. heptosyltransferase III (LPS core synthesis) (EC 2.4.1.-), encoded by BD14_RS02850.
- ATP + heptosyl-phospho-heptosyl-heptosyl-kdo2-lipidA => ADP + H+ + phospho-heptosyl-phospho-heptosyl-heptosyl-kdo2-lipidA in the cytosol. LPS heptose kinase II (LPS core synthesis) (EC 2.7.1.167), encoded by BD14_RS0129555.
- CMP-3-deoxy-D-manno-octulosonate + phospho-heptosyl-phospho-heptosyl-heptosyl-kdo2-lipidA => CMP + H+ + kdo-phospho-heptosyl-phospho-heptosyl-heptosyl-kdo2-lipidA in the cytosol. 3-deoxy-D-manno-octulosonic acid transferase III (LPS core biosynthesis) (EC 2.4.99.12), no gene assigned.
- dTDP-L-rhamnose + kdo-phospho-heptosyl-phospho-heptosyl-heptosyl-kdo2-lipidA => dTDP + H+ + inner core oligosaccharide lipid A (E coli) in the cytosol. rhamnosyltransferase I (LPS core biosynthesis) (EC 2.4.1.-), no gene assigned.
- inner core oligosaccharide lipid A (E coli) + UDPglucose => glucosyl-inner core oligosaccharide lipid A + H+ + UDP in the cytosol. glucosyltransferase I (LPS core synthesis) (EC 2.4.1.-), encoded by BD14_RS02845.
- glucosyl-inner core oligosaccharide lipid A + UDPglucose => galactosyl-glucosyl-inner core oligosaccharide lipid A + H+ + UDP in the cytosol. galactosyltransferase I (LPS core synthesis) (EC 2.4.1.-), no gene assigned.
- galactosyl-glucosyl-inner core oligosaccharide lipid A + UDPglucose => glucosyl-galactosyl-glucosyl-inner core oligosaccharide lipid A + H+ + UDP in the cytosol. glucosyltransferase II (LPS core synthesis) (EC 2.4.1.-), encoded by BD14_RS02835.
- glucosyl-galactosyl-glucosyl-inner core oligosaccharide lipid A + UDPglucose => glucosyl-glucosyl-galactosyl-glucosyl-inner core oligosaccharide lipid A + H+ + UDP in the cytosol. glucosyltransferase III (LPS core synthesis) (EC 2.4.1.-), no gene assigned.
- ADP-L-glycero-D-manno-heptose + glucosyl-glucosyl-galactosyl-glucosyl-inner core oligosaccharide lipid A => ADP + core oligosaccharide lipid A + H+ in the cytosol. heptosyltransferase IV (LPS core synthesis) (EC 2.4.1.56), encoded by BD14_RS02830.
- CMP-3-deoxy-D-manno-octulosonate + 2,3,23-Tetrakis(beta-hydroxymyristoyl)-D-glucosaminyl-1,6-beta-D-glucosamine 1,4-bisphosphate => CMP + H+ + KDO-lipid IV(A) in the cytosol. 3-deoxy-D-manno-octulosonic acid transferase (EC 2.4.99.12), no gene assigned.
- D-Arabinose + Pyruvate => 3-Deoxy-D-manno-2-octulosonate in the cytosol. 3-Deoxy-D-manno-octulosonate synthase (EC 4.1.2.23), no gene assigned.
- Sedoheptulose 7-phosphate <=> D-Glycero-D-manno-heptose 7-phosphate in the cytosol. sedoheptulose 7-phosphate isomerase (reversible) (EC 5.3.1.-), no gene assigned.
- ATP + D-Glycero-D-manno-heptose 7-phosphate => ADP + D-Glycero-D-manno-heptose 1,7-bisphosphate + H+ in the cytosol. D-glycero-D-manno-heptose 7-phosphate kinase (EC 2.7.1.167, 2.7.7.70), no gene assigned.
- D-Glycero-D-manno-heptose 1,7-bisphosphate + H2O => D-Glycero-D-manno-heptose 1-phosphate + phosphate in the cytosol. D-glycero-D-manno-heptose 1,7-bisphosphate phosphatase (EC 3.1.3.82, 3.1.3.83), encoded by BD14_RS24395.
- ATP + D-Glycero-D-manno-heptose 1-phosphate + H+ => ADP-D-glycero-D-manno-heptose + Diphosphate in the cytosol. D-glycero-D-manno-hepose 1-phosphate adenyltransferase (EC 2.7.1.167, 2.7.7.70), no gene assigned.
- ADP-D-glycero-D-manno-heptose => ADP-L-glycero-D-manno-heptose in the cytosol. ADP-D-glycero-D-manno-heptose epimerase (EC 5.1.3.20), encoded by BD14_RS02810 or WP_001044128.1.
- dTDP-4-dehydro-6-deoxy-L-mannose(2-) + H+ + NADPH <=> dTDP-L-rhamnose + NADP+ in the cytosol. dTDP-4-dehydrorhamnose reductase, reversible (EC 1.1.1.133), no gene assigned.
- H2O + UDP-3-O-(3-hydroxytetradecanoyl)-N-acetylglucosamine => Acetate + UDP-3-O-(3-hydroxytetradecanoyl)-D-glucosamine in the cytosol. UDP-3-O-acetylglucosamine deacetylase (EC 3.5.1.108), encoded by BD14_RS24905 or WP_000595482.1.
- (R)-3-Hydroxytetradecanoyl-[acyl-carrier protein] + UDP-3-O-(3-hydroxytetradecanoyl)-D-glucosamine => acyl carrier protein + H+ + UDP-2,3-bis(3-hydroxytetradecanoyl)glucosamine in the cytosol. UDP-3-O-(3-hydroxymyristoyl)glucosamine acyltransferase (EC 2.3.1.191), encoded by BD14_RS14105 or BD14_RS24510.
- 2,3-Bis(3-hydroxytetradecanoyl)-beta-D-glucosaminyl 1-phosphate + UDP-2,3-bis(3-hydroxytetradecanoyl)glucosamine => H+ + Lipid A Disaccharide + UDP in the cytosol. Lipid A disaccaride synthase (EC 2.4.1.182), encoded by WP_000139659.1 or BD14_RS24495.
- ATP + Lipid A Disaccharide => ADP + H+ + 2,3,23-Tetrakis(beta-hydroxymyristoyl)-D-glucosaminyl-1,6-beta-D-glucosamine 1,4-bisphosphate in the cytosol. Tetraacyldisaccharide 4kinase (EC 2.7.1.130), encoded by BD14_RS19640 or WP_000570531.1.
- H2O + UDP-2,3-bis(3-hydroxytetradecanoyl)glucosamine => 2 H+ + 2,3-Bis(3-hydroxytetradecanoyl)-beta-D-glucosaminyl 1-phosphate + UMP in the cytosol. UDP-sugar hydrolase (EC 3.6.1.45), encoded by BD14_RS21945.

Genes: BD14_RS02810, WP_001044128.1, BD14_RS18495, BD14_RS10725, BD14_RS14075, WP_000448380.1, BD14_RS02845, BD14_RS02835, BD14_RS24395, BD14_RS02840, BD14_RS0129555, BD14_RS02820, BD14_RS02815, BD14_RS02850, BD14_RS02830, WP_000011601.1, BD14_RS19625, BD14_RS16595, WP_000922446.1, BD14_RS24530, BD14_RS06105, WP_000139659.1, BD14_RS24495, BD14_RS19640, WP_000570531.1, BD14_RS14105, BD14_RS24510, BD14_RS24905, WP_000595482.1, BD14_RS21945

Subsystem: Lipopolysaccharide biosynthesis